One subsystem of R_gnavus (DriesClose/Validation-PaRMMoSaHN), a genome-scale metabolic model of an organism or community that the file does not name: 4 reactions and 23 genes.

1. ATP phosphohydrolase (protein-secreting), EC 7.1.2.2, 3.6.3.14
   H2O + ATP -> Phosphate + H+ + ADP  (cytosol)
   Genes: ((BPNJPA_13675 or BPNJPA_14265 or BPNJPA_14785) and BPNJPA_14775) or BPNJPA_01335 or BPNJPA_03120 or BPNJPA_03180 or BPNJPA_03185 or BPNJPA_04780 or BPNJPA_08015 or BPNJPA_08020 or BPNJPA_08890 or BPNJPA_08895 or BPNJPA_09160 or BPNJPA_10130 or BPNJPA_11895 or BPNJPA_11900 or BPNJPA_12110 or BPNJPA_13490 or BPNJPA_13495 or BPNJPA_14625 or BPNJPA_14630 or BPNJPA_15245

2. Teichoic acid (unsubstituted) export, EC 7.5.2.4, 3.6.3.40
   Prenol-45n teichoic acid + Peptidoglycan polymer (n-1 subunits) <-> H+ + Undecaprenylphosphate + glycerol teichoic acid (n=45), linked, unsubstituted  (cytosol)
   Genes: BPNJPA_10130

3. Teichoic acid (glucose substituted) export, EC 7.5.2.4, 3.6.3.40
   Peptidoglycan polymer (n-1 subunits) + Prenol-45n teichoic acid-glucose substituted <-> H+ + Undecaprenylphosphate + glycerol teichoic acid (n=45), linked, glucose substituted  (cytosol)
   Genes: BPNJPA_10130

4. Teichoic acid (D-alanine substituted) export, EC 7.5.2.4, 3.6.3.40
   Peptidoglycan polymer (n-1 subunits) + Prenol-45n teichoic acid-alanine substituted <-> H+ + Undecaprenylphosphate + glycerol teichoic acid (n=45), linked, D-ala substituted  (cytosol)
   Genes: BPNJPA_10130

Subsystem: poly(glycerol phosphate) wall teichoic acid biosynthesis